Threonine and Lysine Metabolism in Ruminococcus flavefaciens
Subsystem of Ruminococcus flavefaciens FD-1 (cgj-tang/MAMBO_MCMC_run), a genome-scale metabolic model of Ruminococcus flavefaciens. It holds 8 reactions and 8 genes.
The model file names no subsystems; reactions are grouped by the subsystem or pathway that their identifiers have in BiGG, VMH, KEGG or MetaCyc, so a group may be only a fragment of its pathway.

1. diaminopimelate epimerase (DAPE), EC 5.1.1.7
   LL-2,6-Diaminoheptanedioate ⇌ meso-2,6-Diaminoheptanedioate  (cytosol)
   Genes: g.2724.peg.271 [g226]

2. diaminopimelate decarboxylase (DAPDC), EC 4.1.1.20
   meso-2,6-Diaminoheptanedioate + H+ → CO2 + L-lysinium(1+)  (cytosol)
   Genes: g.2724.peg.2156 [g225]

3. lysine decarboxylase (LYSDC), EC 4.1.1.18
   H+ + L-lysinium(1+) → 1,5-Diaminopentane + CO2  (cytosol)
   Genes: g.2724.peg.1045 [g110] or g.2724.peg.3364 [g111]

4. homoserine dehydrogenase (NADPH) (HSDy), EC 1.1.1.3
   L-homoserine + NADP+ ⇌ L-Aspartate 4-semialdehyde + H+ + NADPH  (cytosol)
   Genes: 641112.4.peg.3238 [g376]

5. aspartate-semialdehyde dehydrogenase (ASAD), EC 1.2.1.11
   L-Aspartate 4-semialdehyde + NADP+ + phosphate ⇌ 4-Phospho-L-aspartate + H+ + NADPH  (cytosol)
   Genes: 641112.4.peg.3582 [g114]

6. dihydrodipicolinate synthase (DHDPS), EC 4.3.3.7
   L-Aspartate 4-semialdehyde + pyruvate → 2,3-Dihydrodipicolinate + 2 H2O + H+  (cytosol)

7. homoserine kinase (HSK), EC 2.7.1.39
   ATP + L-homoserine → ADP + H+ + O-phosphonato-L-homoserine(2-)  (cytosol)
   Genes: 641112.4.peg.1226 [g378]

8. threonine synthase (THRS), EC 4.2.3.1
   H2O + O-phosphonato-L-homoserine(2-) → phosphate + L-threonine  (cytosol)
   Genes: 641112.4.peg.3271 [g569]